A KEGG organism pathway
Organism: Trueperella pyogenes TP8 (Prokaryotes > Bacteria > Actinomycetota > Trueperella)
The steps and any description are KEGG's general ones. This genome's genes are matched to them by orthology.

[Reaction sequence 1]
1. Pyruvate => (S)-2-Acetolactate. (S)-2-Acetolactate + CO2 <=> 2 Pyruvate (R00226, EC 2.2.1.6). Catalysed by acetolactate synthase I/II/III large subunit: X956_07550; acetolactate synthase I/III small subunit: X956_07545.
2. (S)-2-Acetolactate <=> 3-Hydroxy-3-methyl-2-oxobutanoic acid (R05071, EC 1.1.1.86). Catalysed by ketol-acid reductoisomerase: X956_07540.
3. 3-Hydroxy-3-methyl-2-oxobutanoic acid <=> (R)-2,3-Dihydroxy-3-methylbutanoate. (R)-2,3-Dihydroxy-3-methylbutanoate + NADP+ <=> 3-Hydroxy-3-methyl-2-oxobutanoic acid + NADPH + H+ (R04440, EC 1.1.1.86). Catalysed by ketol-acid reductoisomerase: X956_07540.
* Alternative to steps 2-3: (S)-2-Acetolactate => (R)-2,3-Dihydroxy-3-methylbutanoate. (R)-2,3-Dihydroxy-3-methylbutanoate + NADP+ <=> (S)-2-Acetolactate + NADPH + H+ (R04439, EC 1.1.1.86). Catalysed by ketol-acid reductoisomerase: X956_07540.
4. (R)-2,3-Dihydroxy-3-methylbutanoate => 3-Methyl-2-oxobutanoic acid. (R)-2,3-Dihydroxy-3-methylbutanoate <=> 3-Methyl-2-oxobutanoic acid + H2O (R04441, EC 4.2.1.9). Catalysed by dihydroxy-acid dehydratase: X956_07560.
5. 3-Methyl-2-oxobutanoic acid => L-Valine. L-Valine + 2-Oxoglutarate <=> 3-Methyl-2-oxobutanoic acid + L-Glutamate (R01214, EC 2.6.1.42). Catalysed by branched-chain amino acid aminotransferase: X956_07515.
6. New starting compound: 2-Oxobutanoate => (S)-2-Aceto-2-hydroxybutanoate. Pyruvate + 2-Oxobutanoate <=> (S)-2-Aceto-2-hydroxybutanoate + CO2 (R08648, EC 2.2.1.6). Catalysed by acetolactate synthase I/II/III large subunit: X956_07550; acetolactate synthase I/III small subunit: X956_07545.
7. (S)-2-Aceto-2-hydroxybutanoate <=> (R)-3-Hydroxy-3-methyl-2-oxopentanoate (R05069, EC 1.1.1.86). Catalysed by ketol-acid reductoisomerase: X956_07540.
8. (R)-3-Hydroxy-3-methyl-2-oxopentanoate <=> (R)-2,3-Dihydroxy-3-methylpentanoate. (R)-2,3-Dihydroxy-3-methylpentanoate + NADP+ <=> (R)-3-Hydroxy-3-methyl-2-oxopentanoate + NADPH + H+ (R05068, EC 1.1.1.86). Catalysed by ketol-acid reductoisomerase: X956_07540.
9. (R)-2,3-Dihydroxy-3-methylpentanoate => (S)-3-Methyl-2-oxopentanoic acid. (R)-2,3-Dihydroxy-3-methylpentanoate <=> (S)-3-Methyl-2-oxopentanoic acid + H2O (R05070, EC 4.2.1.9). Catalysed by dihydroxy-acid dehydratase: X956_07560.
10. (S)-3-Methyl-2-oxopentanoic acid => L-Isoleucine. L-Isoleucine + 2-Oxoglutarate <=> (S)-3-Methyl-2-oxopentanoic acid + L-Glutamate (R02199, EC 2.6.1.42). Catalysed by branched-chain amino acid aminotransferase: X956_07515.

[Further reactions]
* L-Threonine => 2-Oxobutanoate. L-Threonine <=> 2-Oxobutanoate + Ammonia (R00996, EC 4.3.1.19). Catalysed by threonine dehydratase: X956_00270.
* 3-Methyl-2-oxobutanoic acid + Acetyl-CoA => alpha-Isopropylmalate. alpha-Isopropylmalate + CoA <=> Acetyl-CoA + 3-Methyl-2-oxobutanoic acid + H2O (R01213, EC 2.3.3.13). Catalysed by 2-isopropylmalate synthase: X956_04975.
* L-Leucine <=> 4-Methyl-2-oxopentanoate. L-Leucine + 2-Oxoglutarate <=> 4-Methyl-2-oxopentanoate + L-Glutamate (R01090, EC 2.6.1.42). Catalysed by branched-chain amino acid aminotransferase: X956_07515.

Name of this pathway: Valine, leucine and isoleucine biosynthesis - Trueperella pyogenes TP8
KEGG pathway tpyo00290
Class: Metabolism > Amino acid metabolism

[Modules complete in this genome]
* Valine/isoleucine biosynthesis, pyruvate => valine / 2-oxobutanoate => isoleucine (M00019)
* Isoleucine biosynthesis, threonine => 2-oxobutanoate => isoleucine (M00570)
